P. pastoris model iMT1026 v3 (27410/group-assignment-2021-group-8-malonic-acid-in-k-phaffii): Exchange and demand reactions
Organism: Komagataella phaffii GS115
1 reaction.

Boundary reactions, cytosol, leaves the system: Malonate.